One subsystem of 1122992.3 (emmamglass/bacterialvaginosis_interactions), a genome-scale metabolic model of Hoylesella timonensis 4401737 = DSM 22865 = JCM 15640: 5 reactions and 4 genes.
The model file names no subsystems; reactions are grouped by the subsystem or pathway that their identifiers have in BiGG, VMH, KEGG or MetaCyc, so a group may be only a fragment of its pathway.
Gene identifiers with a prefix, such as pro:HMPREF0669_00511, appear to be sequence matches in KEGG and can belong to other species.

- 4-(Phosphonooxy)-threonine + NAD ⇌ 2-Amino-3-oxo-4-phosphonooxybutyrate + NADH + H+ in the cytosol. NAD-dependent threonine 4-phosphate dehydrogenase (EC 1.1.1.262), encoded by pro:HMPREF0669_00511 or rhj:HZY79_12550.
- H+ + 2-Amino-3-oxo-4-phosphonooxybutyrate → CO2 + 3-Amino-2-oxopropyl phosphate in the cytosol. rxn05116, encoded by pro:HMPREF0669_00511 or rhj:HZY79_12550.
- 3-Amino-2-oxopropyl phosphate + 1-deoxy-D-xylulose5-phosphate → Pyridoxine phosphate + 2 H2O + Phosphate + H+ in the cytosol. pyridoxine 5'-phosphate synthase (EC 2.6.99.2), encoded by tmai:FVE67_08010.
- Pyridoxol + ATP ⇌ ADP + H+ + Pyridoxine phosphate in the cytosol. Atp:Pyridoxine 5'-Phosphotransferase (EC 2.7.1.-, 2.7.1.35), no gene assigned.
- 4-(Phosphonooxy)-threonine + 2-Oxoglutarate ⇌ 2-Oxo-3-hydroxy-4-phosphobutanoate + L-Glutamate in the cytosol. O-Phospho-4-hydroxy-L-threonine:2-oxoglutarate aminotransferase (EC 2.6.1.52), encoded by peo:AS203_06865.

Subsystem: Vitamin B6 metabolism